KBase model GCF_000153485.2: Pyrimidine metabolism
Organism: Psychroflexus torquis ATCC 700755
41 reactions and 37 genes.
The model file names no subsystems; reactions are grouped by the subsystem or pathway that their identifiers have in BiGG, VMH, KEGG or MetaCyc, so a group may be only a fragment of its pathway.

- ATP + CMP + H+ <-> ADP + CDP in the cytosol. ATP:CMP phosphotransferase (EC 2.7.4.14, 2.7.4.25), encoded by P700755_RS00500.
- CDP + trdrd -> H2O + dCDP + trdox in the cytosol. 2'-Deoxycytidine diphosphate:oxidized-thioredoxin 2'-oxidoreductase (EC 1.17.4.1), encoded by P700755_RS09325 or P700755_RS09330.
- ATP + dCDP <-> ADP + dCTP in the cytosol. ATP:dCDP phosphotransferase (EC 2.7.4.6), encoded by P700755_RS02470.
- ATP + H+ + dCMP <-> ADP + dCDP in the cytosol. ATP:dCMP phosphotransferase (EC 2.7.4.14, 2.7.4.25), encoded by P700755_RS00500.
- NADPH + H+ + trdox <-> NADP + trdrd in the cytosol. NADPH:oxidized-thioredoxin oxidoreductase (EC 1.6.4.5, 1.8.1.9), encoded by P700755_RS02065 and P700755_RS14145 and P700755_RS10665.
- UDP + trdrd -> H2O + dUDP + trdox in the cytosol. 2'-Deoxyuridine 5'-diphosphate:oxidized-thioredoxin 2'-oxidoreductase (EC 1.17.4.1), encoded by P700755_RS09325 or P700755_RS09330.
- ATP + dUDP <-> ADP + dUTP in the cytosol. ATP:dUDP phosphotransferase (EC 2.7.4.6), encoded by P700755_RS02470.
- H2O + dUTP -> PPi + 2 H+ + dUMP in the cytosol. dUTP nucleotidohydrolase (EC 3.6.1.19, 3.6.1.23), encoded by P700755_RS07885.
- ATP + Deoxyuridine <-> ADP + H+ + dUMP in the cytosol. ATP:deoxyuridine 5'-phosphotransferase (EC 2.7.1.21), encoded by P700755_RS09455.
- H2O + dUMP -> Phosphate + Deoxyuridine in the cytosol. 2'-Deoxyuridine 5'-monophosphate phosphohydrolase (EC 3.1.3.5), encoded by (P700755_RS02650 and P700755_RS02655) or P700755_RS05940.
- Phosphate + Deoxyuridine <-> Uracil + deoxyribose-1-phosphate in the cytosol. deoxyuridine:orthophosphate 2-deoxy-D-ribosyltransferase (EC 2.4.2.1, 2.4.2.23, 2.4.2.3), encoded by P700755_RS16810 and P700755_RS09845 and P700755_RS02250.
- Uracil + ribose-5-phosphate -> H2O + Pseudouridine 5'-phosphate in the cytosol. uracil hydro-lyase (adding D-ribose 5-phosphate;pseudouridine-5'-phosphate-forming) (EC 3.2.-.-, 4.2.1.70), encoded by (P700755_RS01855 and P700755_RS16800 and P700755_RS10170 and P700755_RS17615) or (P700755_RS00810 and P700755_RS11255 and P700755_RS10555).
- Uracil + PRPP -> PPi + H+ + UMP in the cytosol. UMP:diphosphate phospho-alpha-D-ribosyltransferase (EC 2.4.2.9), encoded by P700755_RS01615.
- H2O + UMP -> Phosphate + Uridine in the cytosol. Uridine 5'-monophosphate phosphohydrolase (EC 3.1.3.5), encoded by P700755_RS02650 and P700755_RS02655.
- GTP + Uridine <-> GDP + H+ + UMP in the cytosol. GTP:uridine 5'-phosphotransferase (EC 2.7.1.48), encoded by P700755_RS17880.
- ATP + Uridine <-> ADP + H+ + UMP in the cytosol. ATP:uridine 5'-phosphotransferase (EC 2.7.1.48), encoded by P700755_RS17880.
- ITP + Uridine <-> H+ + IDP + UMP in the cytosol. ITP:uridine 5'-phosphotransferase (EC 2.7.1.48), encoded by P700755_RS17880.
- ITP + Cytidine <-> CMP + H+ + IDP in the cytosol. ITP:cytidine 5'-phosphotransferase (EC 2.7.1.48), encoded by P700755_RS00500.
- H2O + H+ + Cytidine <-> NH3 + Uridine in the cytosol. Cytidine aminohydrolase (EC 3.5.4.5), encoded by P700755_RS11505.
- 5-10-Methylenetetrahydrofolate + dUMP -> dTMP + Dihydrofolate in the cytosol. 5,10-Methylenetetrahydrofolate:dUMP C-methyltransferase (EC 2.1.1.45), encoded by P700755_RS13950.
- H2O + dTMP -> Phosphate + Thymidine in the cytosol. Thymidylate 5'-phosphohydrolase (EC 3.1.3.35, 3.1.3.5), encoded by P700755_RS02650 and P700755_RS02655.
- ATP + Thymidine <-> ADP + H+ + dTMP in the cytosol. ATP:thymidine 5'-phosphotransferase (EC 2.7.1.21), encoded by P700755_RS09455.
- ATP + H+ + dTMP -> ADP + dTDP in the cytosol. ATP:dTMP phosphotransferase (EC 2.7.4.12, 2.7.4.13, 2.7.4.9), no gene assigned.
- ATP + dTDP <-> ADP + TTP in the cytosol. ATP:dTDP phosphotransferase (EC 2.7.4.6), encoded by P700755_RS02470.
- ATP + CDP <-> ADP + CTP in the cytosol. ATP:CDP phosphotransferase (EC 2.7.4.6), encoded by P700755_RS02470.
- ATP + NH3 + UTP <-> ADP + Phosphate + CTP + 2 H+ in the cytosol. UTP:ammonia ligase(ADP-forming) (EC 6.3.4.2), encoded by P700755_RS14120.
- H2O + dCMP -> Phosphate + Deoxycytidine in the cytosol. 2'-Deoxycytidine 5'-monophosphate phosphohydrolase (EC 3.1.3.-, 3.1.3.5), encoded by P700755_RS02650 and P700755_RS02655.
- H2O + H+ + Deoxycytidine -> NH3 + Deoxyuridine in the cytosol. Deoxycytidine aminohydrolase (EC 3.5.4.14, 3.5.4.5), encoded by P700755_RS11505.
- H2O + H+ + dCMP -> NH3 + dUMP in the cytosol. dCMP aminohydrolase (EC 3.5.4.12), encoded by P700755_RS06320.
- PRPP + Orotate -> PPi + H+ + Orotidylic acid in the cytosol. Orotidine-5'-phosphate:diphosphate phospho-alpha-D-ribosyl-transferase (EC 2.4.2.10), encoded by P700755_RS00410.
- H+ + Orotidylic acid -> CO2 + UMP in the cytosol. orotidine-5'-phosphate carboxy-lyase (UMP-forming) (EC 4.1.1.23), encoded by P700755_RS13245.
- H2O + S-Dihydroorotate <-> H+ + N-Carbamoyl-L-aspartate in the cytosol. (S)-Dihydroorotate amidohydrolase (EC 3.5.2.3), encoded by P700755_RS00070 and P700755_RS04880 and P700755_RS17865.
- H2O + CMP -> Phosphate + Cytidine in the cytosol. Cytidine-5'-monophosphate phosphohydrolase (EC 3.1.3.5, 3.1.3.91), encoded by P700755_RS02650 and P700755_RS02655.
- GTP + Cytidine <-> GDP + CMP + H+ in the cytosol. GTP:cytidine 5'-phosphotransferase (EC 2.7.1.-, 2.7.1.48), encoded by P700755_RS17880.
- ATP + Cytidine <-> ADP + CMP + H+ in the cytosol. ATP:cytidine 5'-phosphotransferase (EC 2.7.1.-, 2.7.1.213, 2.7.1.48), encoded by P700755_RS17880.
- UTP + Cytidine <-> UDP + CMP + H+ in the cytosol. UTP:cytidine 5'-phosphotransferase (EC 2.7.1.48), encoded by P700755_RS17880.
- H2O + UppppU -> UTP + H+ + UMP in the cytosol. P1,P4-bis(5'-uridyl)-tetraphosphate uridylohydrolase (EC 3.6.1.17), encoded by P700755_RS00405.
- H2O + ATP + L-Glutamine + UTP -> ADP + Phosphate + L-Glutamate + CTP + 2 H+ in the cytosol. UTP:L-glutamine amido-ligase (ADP-forming) (EC 6.3.4.2), encoded by P700755_RS14120.
- ATP + UDP <-> ADP + UTP in the cytosol. ATP:UDP phosphotransferase (EC 2.7.4.6), encoded by P700755_RS02470.
- H2O + 2 ATP + L-Glutamine + H2CO3 -> 2 ADP + Phosphate + L-Glutamate + 2 H+ + Carbamoylphosphate in the cytosol. hydrogen-carbonate:L-glutamine amido-ligase (ADP-forming, carbamate-phosphorylating) (EC 6.3.5.5), encoded by P700755_RS17770 and P700755_RS04595.
- L-Aspartate + Carbamoylphosphate -> Phosphate + H+ + N-Carbamoyl-L-aspartate in the cytosol. Carbamoyl-phosphate:L-aspartate carbamoyltransferase (EC 2.1.3.2), encoded by P700755_RS01610.

Genes: P700755_RS00500, P700755_RS02470, P700755_RS02650, P700755_RS02655, P700755_RS13245, P700755_RS06320, P700755_RS00410, P700755_RS00070, P700755_RS04880, P700755_RS17865, P700755_RS17880, P700755_RS09455, P700755_RS01855, P700755_RS16800, P700755_RS10170, P700755_RS17615, P700755_RS00810, P700755_RS11255, P700755_RS10555, P700755_RS01615, P700755_RS14120, P700755_RS01610, P700755_RS00405, P700755_RS17770, P700755_RS04595, P700755_RS11505, P700755_RS09325, P700755_RS09330, P700755_RS05940, P700755_RS16810, P700755_RS09845, P700755_RS02250, P700755_RS07885, P700755_RS02065, P700755_RS14145, P700755_RS10665, P700755_RS13950